Path2Models BMID000000140568: Lipoic acid metabolism
Organism: Synechococcus sp. (strain RCC307)
6 reactions and 4 genes.
The model assigns no subsystems; reactions are grouped by the KEGG pathway of their KEGG reaction, so a group may be only a fragment of its pathway. Arrows are two-way because the pipeline did not curate directions.

- AMP + a [lipoyl-carrier protein] N6-lipoyl-L-lysine <=> lipoyl-AMP(1-) + apoprotein in the intracellular. R07771 (EC 2.7.7.63), encoded by SynRCC307_1578.
- H(+) + lipoate + ATP <=> diphosphate(3-) + lipoyl-AMP(1-) in the intracellular. ATP:lipoate adenylyltransferase (EC 2.7.7.63), encoded by SynRCC307_1578.
- holo-[acyl-carrier protein] + a [lipoyl-carrier protein] N6-lipoyl-L-lysine <=> Lipoyl-[acp] + apoprotein in the intracellular. lipoyl-[acp]:protein N6-lipoyltransferase (EC 2.3.1.181), encoded by SynRCC307_1797.
- 2 5'-deoxyadenosine + 2 L-methionine zwitterion + Lipoyl-[acp] <=> 2 S-adenosyl-L-methionine + 2 a sulfur acceptor + octanoyl-[acyl-carrier protein] in the intracellular. octanoyl-[acp]:sulfur sulfurtransferase (EC 2.8.1.8), encoded by SynRCC307_0800 or SynRCC307_2162.
- 2 5'-deoxyadenosine + 2 L-methionine zwitterion + a [lipoyl-carrier protein] N6-lipoyl-L-lysine <=> 2 S-adenosyl-L-methionine + Protein N6-(octanoyl)lysine + 2 a sulfur acceptor in the intracellular. protein N6-(octanoyl)lysine:sulfur sulfurtransferase (EC 2.8.1.8), encoded by SynRCC307_0800 or SynRCC307_2162.
- apoprotein + octanoyl-[acyl-carrier protein] <=> Protein N6-(octanoyl)lysine + holo-[acyl-carrier protein] in the intracellular. octanoyl-[acp]:protein N6-octanoyltransferase (EC 2.3.1.181), encoded by SynRCC307_1797.